# 2-Oxocarboxylic acid metabolism - Dietzia cinnamea
KEGG pathway dcd01210
Organism: Dietzia cinnamea (Prokaryotes > Bacteria > Actinomycetota > Dietzia)
Genes are placed on KEGG's reference pathway by orthology. The organism may not use every step.
Only part of this genome's gene assignments is listed here.
Class: Pathway map

## Valine/isoleucine biosynthesis, pyruvate => valine / 2-oxobutanoate => isoleucine (module M00019, complete in this genome)
1. Pyruvate => (S)-2-Acetolactate. (S)-2-Acetolactate + CO2 <=> 2 Pyruvate (R00226, EC 2.2.1.6). Catalysed by acetolactate synthase I/III small subunit: ilvN (VYL96_09285).
2. (S)-2-Acetolactate <=> 3-Hydroxy-3-methyl-2-oxobutanoic acid (R05071, EC 1.1.1.86). Catalysed by ketol-acid reductoisomerase: ilvC (VYL96_09280).
3. 3-Hydroxy-3-methyl-2-oxobutanoic acid => (R)-2,3-Dihydroxy-3-methylbutanoate. (R)-2,3-Dihydroxy-3-methylbutanoate + NADP+ <=> 3-Hydroxy-3-methyl-2-oxobutanoic acid + NADPH + H+ (R04440, EC 1.1.1.86). Catalysed by ketol-acid reductoisomerase: ilvC.
  Alternative to steps 2-3: (S)-2-Acetolactate => (R)-2,3-Dihydroxy-3-methylbutanoate. (R)-2,3-Dihydroxy-3-methylbutanoate + NADP+ <=> (S)-2-Acetolactate + NADPH + H+ (R04439, EC 1.1.1.86). Catalysed by ketol-acid reductoisomerase: ilvC.
4. (R)-2,3-Dihydroxy-3-methylbutanoate => 3-Methyl-2-oxobutanoic acid. (R)-2,3-Dihydroxy-3-methylbutanoate <=> 3-Methyl-2-oxobutanoic acid + H2O (R04441, EC 4.2.1.9). Catalysed by dihydroxy-acid dehydratase: ilvD (VYL96_09305), ilvD (VYL96_10000).
5. 3-Methyl-2-oxobutanoic acid <=> L-Valine. Reaction R01214.
6. New starting compound: 2-Oxobutanoate => (S)-2-Aceto-2-hydroxybutanoate. Pyruvate + 2-Oxobutanoate <=> (S)-2-Aceto-2-hydroxybutanoate + CO2 (R08648, EC 2.2.1.6). Catalysed by acetolactate synthase I/III small subunit: ilvN.
7. (S)-2-Aceto-2-hydroxybutanoate <=> (R)-3-Hydroxy-3-methyl-2-oxopentanoate (R05069, EC 1.1.1.86). Catalysed by ketol-acid reductoisomerase: ilvC.
8. (R)-3-Hydroxy-3-methyl-2-oxopentanoate => (R)-2,3-Dihydroxy-3-methylpentanoate. (R)-2,3-Dihydroxy-3-methylpentanoate + NADP+ <=> (R)-3-Hydroxy-3-methyl-2-oxopentanoate + NADPH + H+ (R05068, EC 1.1.1.86). Catalysed by ketol-acid reductoisomerase: ilvC.
9. (R)-2,3-Dihydroxy-3-methylpentanoate => (S)-3-Methyl-2-oxopentanoic acid. (R)-2,3-Dihydroxy-3-methylpentanoate <=> (S)-3-Methyl-2-oxopentanoic acid + H2O (R05070, EC 4.2.1.9). Catalysed by dihydroxy-acid dehydratase: ilvD.
10. (S)-3-Methyl-2-oxopentanoic acid <=> L-Isoleucine. Reaction R02199.

## Ornithine biosynthesis, glutamate => ornithine (module M00028, complete in this genome)
1. L-Glutamate => N-Acetyl-L-glutamate. Acetyl-CoA + L-Glutamate <=> CoA + N-Acetyl-L-glutamate (R00259, EC 2.3.1.1). Catalysed by glutamate N-acetyltransferase / amino-acid N-acetyltransferase: argJ (VYL96_14595); N-acetylglutamate synthase: VYL96_13675.
2. N-Acetyl-L-glutamate => N-Acetyl-L-glutamate 5-phosphate. ATP + N-Acetyl-L-glutamate <=> ADP + N-Acetyl-L-glutamate 5-phosphate (R02649, EC 2.7.2.8). Catalysed by acetylglutamate kinase: argB (VYL96_06955).
3. N-Acetyl-L-glutamate 5-phosphate => N-Acetyl-L-glutamate 5-semialdehyde. N-Acetyl-L-glutamate 5-semialdehyde + Orthophosphate + NADP+ <=> N-Acetyl-L-glutamate 5-phosphate + NADPH + H+ (R03443, EC 1.2.1.38). Catalysed by N-acetyl-gamma-glutamyl-phosphate reductase: argC (VYL96_06945).
4. N-Acetyl-L-glutamate 5-semialdehyde => N-Acetylornithine. N-Acetylornithine + 2-Oxoglutarate <=> N-Acetyl-L-glutamate 5-semialdehyde + L-Glutamate (R02283, EC 2.6.1.11). Catalysed by acetylornithine/N-succinyldiaminopimelate aminotransferase: VYL96_06960.
5. N-Acetylornithine => L-Ornithine. N-Acetylornithine + L-Glutamate <=> L-Ornithine + N-Acetyl-L-glutamate (R02282, EC 2.3.1.35). Catalysed by glutamate N-acetyltransferase / amino-acid N-acetyltransferase: argJ.

## Ectoine biosynthesis, aspartate => ectoine (module M00033, complete in this genome)
1. L-Aspartate => 4-Phospho-L-aspartate. ATP + L-Aspartate <=> ADP + 4-Phospho-L-aspartate (R00480, EC 2.7.2.4). Catalysed by aspartate kinase: VYL96_02065.
2. 4-Phospho-L-aspartate => L-Aspartate 4-semialdehyde. L-Aspartate 4-semialdehyde + Orthophosphate + NADP+ <=> 4-Phospho-L-aspartate + NADPH + H+ (R02291, EC 1.2.1.11). Catalysed by aspartate-semialdehyde dehydrogenase: VYL96_02120.
3. L-Aspartate 4-semialdehyde => L-2,4-Diaminobutanoate. L-Glutamate + L-Aspartate 4-semialdehyde <=> 2-Oxoglutarate + L-2,4-Diaminobutanoate (R06977, EC 2.6.1.76). Catalysed by diaminobutyrate-2-oxoglutarate transaminase: ectB (VYL96_14690).
4. L-2,4-Diaminobutanoate => N(gamma)-Acetyldiaminobutyrate. L-2,4-Diaminobutanoate + Acetyl-CoA <=> N(gamma)-Acetyldiaminobutyrate + CoA (R06978, EC 2.3.1.178). Catalysed by L-2,4-diaminobutyric acid acetyltransferase: ectA (VYL96_14695).
5. N(gamma)-Acetyldiaminobutyrate => Ectoine. Reaction R06979.

## Leucine biosynthesis, 2-oxoisovalerate => 2-oxoisocaproate (module M00432, complete in this genome)
1. 3-Methyl-2-oxobutanoic acid + Acetyl-CoA => alpha-Isopropylmalate. alpha-Isopropylmalate + CoA <=> Acetyl-CoA + 3-Methyl-2-oxobutanoic acid + H2O (R01213, EC 2.3.3.13). Catalysed by 2-isopropylmalate synthase: leuA (VYL96_02045).
2. alpha-Isopropylmalate => (2R,3S)-3-Isopropylmalate. alpha-Isopropylmalate <=> 2-Isopropylmaleate + H2O (R03968, EC 4.2.1.33). Catalysed by 3-isopropylmalate/(R)-2-methylmalate dehydratase large subunit: leuC (VYL96_09175); 3-isopropylmalate/(R)-2-methylmalate dehydratase small subunit: leuD (VYL96_09170). Then: (2R,3S)-3-Isopropylmalate <=> 2-Isopropylmaleate + H2O (R04001, EC 4.2.1.33). Catalysed by 3-isopropylmalate/(R)-2-methylmalate dehydratase large subunit: leuC; 3-isopropylmalate/(R)-2-methylmalate dehydratase small subunit: leuD.
3. (2R,3S)-3-Isopropylmalate => 4-Methyl-2-oxopentanoate. Reaction R04426 then R01652.

## Further reactions
  (R)-2-Methylmalate => 2-Methylmaleate. (R)-2-Methylmalate <=> 2-Methylmaleate + H2O (R03896, EC 4.2.1.35). Catalysed by 3-isopropylmalate/(R)-2-methylmalate dehydratase large subunit: leuC; 3-isopropylmalate/(R)-2-methylmalate dehydratase small subunit: leuD.
  2-Methylmaleate => D-erythro-3-Methylmalate. 2-Methylmaleate + H2O <=> D-erythro-3-Methylmalate (R03898, EC 4.2.1.35). Catalysed by 3-isopropylmalate/(R)-2-methylmalate dehydratase large subunit: leuC; 3-isopropylmalate/(R)-2-methylmalate dehydratase small subunit: leuD.
  Oxaloacetate + Acetyl-CoA => Citrate. Citrate + CoA <=> Acetyl-CoA + H2O + Oxaloacetate (R00351, EC 2.3.3.1). Catalysed by citrate synthase: VYL96_04185.
  2-Oxoglutarate => Succinyl-CoA. 2-Oxoglutarate + CoA + NAD+ <=> Succinyl-CoA + CO2 + NADH + H+ (R08549, EC 1.2.1.105). Catalysed by dihydrolipoyl dehydrogenase: lpdA (VYL96_13550); multifunctional 2-oxoglutarate metabolism enzyme: VYL96_09690.
  2-Oxoadipate => Glutaryl-CoA. 2-Oxoadipate + CoA + NAD+ <=> Glutaryl-CoA + CO2 + NADH + H+ (R01933, EC 1.2.1.-). Catalysed by dihydrolipoyl dehydrogenase: lpdA.
  Pyruvate => Acetyl-CoA. Pyruvate + CoA + NAD+ <=> Acetyl-CoA + CO2 + NADH + H+ (R00209, EC 1.2.1.104). Catalysed by pyruvate dehydrogenase E1 component: aceE (VYL96_05870); dihydrolipoyl dehydrogenase: lpdA; pyruvate dehydrogenase E2 component (dihydrolipoyllysine-residue acetyltransferase): sucB (VYL96_06025).
  3-Methyl-2-oxobutanoic acid => 2-Methylpropanoyl-CoA. 3-Methyl-2-oxobutanoic acid + CoA + NAD+ <=> 2-Methylpropanoyl-CoA + CO2 + NADH + H+ (R01210, EC 1.2.1.25). Catalysed by dihydrolipoyl dehydrogenase: lpdA.
  (S)-3-Methyl-2-oxopentanoic acid => (S)-2-Methylbutanoyl-CoA. (S)-3-Methyl-2-oxopentanoic acid + CoA + NAD+ <=> (S)-2-Methylbutanoyl-CoA + CO2 + NADH + H+ (R03171, EC 1.2.1.25). Catalysed by dihydrolipoyl dehydrogenase: lpdA.
  alpha-Isopropylmalate => (2R,3S)-3-Isopropylmalate. (2R,3S)-3-Isopropylmalate <=> alpha-Isopropylmalate (R10170, EC 4.2.1.33). Catalysed by 3-isopropylmalate/(R)-2-methylmalate dehydratase large subunit: leuC; 3-isopropylmalate/(R)-2-methylmalate dehydratase small subunit: leuD.
  4-Methyl-2-oxopentanoate => 3-Methylbutanoyl-CoA. 4-Methyl-2-oxopentanoate + CoA + NAD+ <=> 3-Methylbutanoyl-CoA + CO2 + NADH + H+ (R01651, EC 1.2.1.25). Catalysed by dihydrolipoyl dehydrogenase: lpdA.
  2-(2'-Methylthio)ethylmalic acid <=> 3-(2'-Methylthio)ethylmalic acid (R08620, EC 4.2.1.170). Catalysed by 3-isopropylmalate/(R)-2-methylmalate dehydratase large subunit: leuC.
  2-(3'-Methylthio)propylmalic acid <=> 3-(3'-Methylthio)propylmalic acid (R08624, EC 4.2.1.170). Catalysed by 3-isopropylmalate/(R)-2-methylmalate dehydratase large subunit: leuC.
  2-(4'-Methylthio)butylmalic acid <=> 3-(4'-Methylthio)butylmalic acid (R08628, EC 4.2.1.170). Catalysed by 3-isopropylmalate/(R)-2-methylmalate dehydratase large subunit: leuC.
  2-(5'-Methylthio)pentylmalic acid <=> 3-(5'-Methylthio)pentylmalic acid (R08634, EC 4.2.1.170). Catalysed by 3-isopropylmalate/(R)-2-methylmalate dehydratase large subunit: leuC.
  2-(6'-Methylthio)hexylmalic acid <=> 3-(6'-Methylthio)hexylmalic acid (R08641, EC 4.2.1.170). Catalysed by 3-isopropylmalate/(R)-2-methylmalate dehydratase large subunit: leuC.
  2-(7'-Methylthio)heptylmalic acid <=> 3-(7'-Methylthio)heptylmalic acid (R08645, EC 4.2.1.170). Catalysed by 3-isopropylmalate/(R)-2-methylmalate dehydratase large subunit: leuC.

## Modules complete in this genome
  Valine/isoleucine biosynthesis, pyruvate => valine / 2-oxobutanoate => isoleucine (M00019)
  Ornithine biosynthesis, glutamate => ornithine (M00028)
  Ectoine biosynthesis, aspartate => ectoine (M00033)
  Citrate cycle, first carbon oxidation, oxaloacetate => 2-oxoglutarate (M00010)
  Citrate cycle, second carbon oxidation, 2-oxoglutarate => oxaloacetate (M00011)
  Leucine biosynthesis, 2-oxoisovalerate => 2-oxoisocaproate (M00432)
  Pyruvate oxidation, pyruvate => acetyl-CoA (M00307)
